SRR9205688.asm1 (Gibbons-Lab/2021_microbiome_course_data): Glycine, serine and threonine metabolism
Organism: an organism or community that the file does not name
7 reactions and 9 genes.
The model file names no subsystems; reactions are grouped by the subsystem or pathway that their identifiers have in BiGG, VMH, KEGG or MetaCyc, so a group may be only a fragment of its pathway.

- Choline + NADP+ → Betaine aldehyde + H+ + NADPH in the cytosol. CHOLD3, encoded by k141_37_139 or k141_46_23.
- Betaine aldehyde + H2O + NAD+ → Glycine betaine + 2 H+ + NADH in the cytosol. Betaine-aldehyde dehydrogenase (EC 1.2.1.8), no gene assigned.
- Glycine + H+ + Lipoylprotein S2X → S Aminomethyldihydrolipoylprotein CH6NS2X + CO2 in the cytosol. Glycine-cleavage complex (EC 1.4.4.2), encoded by k141_23_342 or (k141_23_342 and k141_23_403) or (k141_23_342 and k141_37_18) or (k141_23_342 and k141_23_403 and k141_24_171).
- 2-Oxobutanoate + CoA + NAD+ → CO2 + NADH + Propanoyl-CoA in the cytosol. 2-Oxobutanoate dehydrogenase, cytosolic, encoded by k141_15_1 or k141_24_171.
- L-Serine → 2-aminoprop-2-enoate + H2O + H+ in the cytosol. SERDA, encoded by k141_37_67.
- 2-aminoprop-2-enoate + H2O + H+ → Ammonium + Pyruvate in the cytosol. APDH, no gene assigned.
- L-Serine ⇌ D-Serine in the cytosol. Serine racemase (EC 5.1.1.10, 5.1.1.18), encoded by k141_67_41.

Genes: k141_37_139, k141_46_23, k141_23_342, k141_23_403, k141_37_18, k141_24_171, k141_15_1, k141_37_67, k141_67_41